sucrose degradation I (sucrose phosphotransferase) in an organism or community that the file does not name
Subsystem of GCA_001314995.1 (dienerlab/2026_strain_course), a genome-scale metabolic model of an organism or community that the file does not name. It holds 3 reactions and 1 gene.

1. ATP:D-fructose 6-phosphotransferase (rxn00547_c0), EC 2.7.1.1, 2.7.1.2
   ATP + D-Fructose => H+ + ADP + D-fructose-6-phosphate  (cytosol)
   Genes: CP012938_1_2598
   KEGG R00760; MetaNetX MNXR106668

2. ATP:D-fructose 6-phosphotransferase (rxn15081_c0), EC 2.7.1.1, 2.7.1.2
   ATP + D-Fructose => H+ + ADP + 6-O-phosphonato-beta-D-fructofuranose  (cytosol)
   Genes: CP012938_1_2598

3. ATP:D-fructose 6-phosphotransferase (rxn15435_c0), EC 2.7.1.1, 2.7.1.2
   ATP + FRUCTOSE => H+ + ADP + 6-O-phosphonato-beta-D-fructofuranose  (cytosol)
   Genes: CP012938_1_2598